lactate fermentation to acetate, CO2 and hydrogen (Desulfovibrionales) in an organism or community that the file does not name
Subsystem of GCA_051201525.1 (dienerlab/2026_strain_course), a genome-scale metabolic model of an organism or community that the file does not name. It holds 4 reactions and 3 genes.

reaction | equation | compartment | EC | gene rule | PMID
(S)-Lactate:ferricytochrome-c 2-oxidoreductase | 2 Cytochrome c3+ + L-Lactate -> 2 H+ + Pyruvate + 2 Cytochrome c2+ | cytosol | 1.1.2.3 | CP170812_1_1122 | -
acetyl-CoA:phosphate acetyltransferase | Phosphate + Acetyl-CoA <-> CoA + Acetylphosphate | cytosol | 2.3.1.8 | CP170812_1_2039 | -
ATP:acetate phosphotransferase | ATP + Acetate <-> ADP + Acetylphosphate | cytosol | 2.7.2.1 | CP170812_1_643 | -
ATP:propanoate phosphotransferase | ATP + Propionate <-> ADP + Propionyl phosphate | cytosol | 2.7.2.15, 2.7.2.1 | CP170812_1_643 | -

Genes: CP170812_1_1122, CP170812_1_2039, CP170812_1_643